Propanoate metabolism - Spiroplasma mirum GNAT3597
KEGG pathway satr00640
Organism: Spiroplasma mirum GNAT3597 (Prokaryotes > Bacteria > Mycoplasmatota > Spiroplasma)
The steps and any description are KEGG's general ones. This genome's genes are matched to them by orthology.
Class: Metabolism > Carbohydrate metabolism

Reactions:
- Propanoyl phosphate <=> Propanoyl-CoA. Propanoyl-CoA + Orthophosphate <=> Propanoyl phosphate + CoA (R00921, EC 2.3.1.8). Catalysed by phosphate acetyltransferase: eutD (SATRI_v1c10020).
- Enzyme N6-(dihydrolipoyl)lysine => Enzyme N6-(lipoyl)lysine. Enzyme N6-(dihydrolipoyl)lysine + NAD+ <=> Enzyme N6-(lipoyl)lysine + NADH + H+ (R07618, EC 1.8.1.4). Catalysed by dihydrolipoyl dehydrogenase: pdhD (SATRI_v1c03700).
- Propanoate <=> Propanoyl phosphate. ATP + Propanoate <=> ADP + Propanoyl phosphate (R01353, EC 2.7.2.1). Catalysed by acetate kinase: ackA (SATRI_v1c10010).
